The Consensus Genome-Scale Metabolic Model of Yeast (hongzhonglu/digital_cell_course): Glycine, serine and threonine metabolism
Organism: Saccharomyces cerevisiae S288C
26 reactions and 21 genes.

1. aspartate kinase, EC 2.7.2.4
   ATP + L-aspartate -> 4-phospho-L-aspartate + ADP  (cytoplasm)
   Genes: HOM3 [YER052C]
   Evidence: PMID 9315655

2. aspartate-semialdehyde dehydrogenase, EC 1.2.1.11
   4-phospho-L-aspartate + H+ + NADPH -> L-aspartate 4-semialdehyde + NADP(+) + phosphate  (cytoplasm)
   Genes: HOM2 [YDR158W]
   Evidence: PMID 2570346

3. homoserine dehydrogenase (NADH), EC 1.1.1.3
   H+ + L-aspartate 4-semialdehyde + NADH -> L-homoserine + NAD  (cytoplasm)
   Genes: HOM6 [YJR139C]
   Evidence: PMID 8500624, 11341914

4. homoserine kinase, EC 2.7.1.39
   ATP + L-homoserine -> ADP + H+ + O-phospho-L-homoserine  (cytoplasm)
   Genes: THR1 [YHR025W]
   Evidence: PMID 8973190

5. threonine synthase, EC 4.2.3.1
   H2O + O-phospho-L-homoserine -> L-threonine + phosphate  (cytoplasm)
   Genes: THR4 [YCR053W]
   Evidence: PMID 8082795

6. L-threonine deaminase, EC 4.3.1.17, 4.3.1.19
   L-threonine -> 2-oxobutanoate + ammonium  (cytoplasm)
   Genes: CHA1 [YCL064C]
   Evidence: PMID 1628804

7. threonine aldolase, EC 4.1.2.48
   L-threonine -> acetaldehyde + L-glycine  (cytoplasm)
   Genes: GLY1 [YEL046C]
   Evidence: PMID 9151955

8. glycine hydroxymethyltransferase, EC 2.1.2.1
   L-serine + THF <-> 5,10-methylenetetrahydrofolate + H2O + L-glycine  (cytoplasm)
   Genes: SHM2 [YLR058C]
   Evidence: PMID 8852837
   Note: alternative MetaNetX ID MNXR124474 (PR #220)

9. homoserine dehydrogenase (NADP), EC 1.1.1.3
   H+ + L-aspartate 4-semialdehyde + NADPH -> L-homoserine + NADP(+)  (cytoplasm)
   Genes: HOM6 [YJR139C]
   Evidence: PMID 8500624

10. L-allo-threonine dehydrogenase, EC 1.1.1.381
   L-allothreonine + NADP(+) <-> H+ + L-2-amino-3-oxobutanoate + NADPH  (cytoplasm)
   Genes: ORA1 [YMR226C]
   Evidence: PMID 12535615

11. glycine C-acetyltransferase
   CoA + L-2-amino-3-oxobutanoate -> acetyl-CoA + L-glycine  (cytoplasm)
   Evidence: PMID 3086094

12. L-2-amino-3-oxobutanoate decarboxylation (spontaneous)
   H+ + L-2-amino-3-oxobutanoate -> aminoacetone + CO2  (cytoplasm)

13. Aminoacetone:oxygen oxidoreductase(deaminating)(flavin-containing)
   aminoacetone + H2O + oxygen -> ammonium + hydrogen peroxide + methylglyoxal  (cytoplasm)
   Evidence: PMID 3086094

14. L-serine dehydrogenase, EC 1.1.1.381
   L-serine + NADP(+) -> H+ + L-alpha-formylglycine + NADPH  (cytoplasm)
   Genes: ORA1 [YMR226C]
   Evidence: PMID 12535615

15. glycine hydroxymethyltransferase, EC 2.1.2.1
   L-serine + THF <-> 5,10-methylenetetrahydrofolate + H2O + L-glycine  (mitochondrion)
   Genes: SHM1 [YBR263W]
   Evidence: PMID 22672422, 8852837
   Note: alternative MetaNetX ID MNXR124474 (PR #220)

16. glycine cleavage system, EC 1.4.4.2, 1.8.1.4, 2.1.2.10
   L-glycine + NAD + THF -> 5,10-methylenetetrahydrofolate + ammonium + CO2 + NADH  (mitochondrion)
   Genes: GCV3 [YAL044C] and GCV1 [YDR019C] and LPD1 [YFL018C] and GCV2 [YMR189W]

17. glycine-cleavage complex (lipoamide), EC 1.2.4.2, 1.4.4.2, 1.8.1.4, 2.1.2.10, 2.3.1.61
   dihydrolipoamide + NAD -> H+ + lipoamide + NADH  (mitochondrion)
   Genes: (GCV3 [YAL044C] and GCV1 [YDR019C] and LPD1 [YFL018C] and GCV2 [YMR189W]) or (KGD2 [YDR148C] and LPD1 [YFL018C] and KGD1 [YIL125W])

18. L-allo-threonine aldolase, EC 4.1.2.48
   L-allothreonine -> acetaldehyde + L-glycine  (cytoplasm)
   Genes: GLY1 [YEL046C]
   Evidence: PMID 9151955

19. phosphoglycerate dehydrogenase, EC 1.1.1.399, 1.1.1.95
   3-phosphonato-D-glycerate(3-) + NAD -> 3-phospho-hydroxypyruvate + H+ + NADH  (cytoplasm)
   Genes: SER3 [YER081W] or SER33 [YIL074C]
   Evidence: PMID 12525494

20. phosphoserine transaminase, EC 2.6.1.52
   3-phospho-hydroxypyruvate + L-glutamate -> 2-oxoglutarate + 3-phospho-serine  (cytoplasm)
   Genes: SER1 [YOR184W]
   Evidence: PMID 8017107

21. phosphoglycerate dehydrogenase, EC 1.1.1.95
   NAD + 2-hydroxyglutarate <-> 2-oxoglutarate + H+ + NADH  (cytoplasm)
   Genes: SER33 [YIL074C] or SER3 [YER081W]
   Note: metabolites observed in metabolomics data (PR #156)

22. phosphoserine phosphatase (L-serine), EC 3.1.3.3
   3-phospho-serine + H2O -> L-serine + phosphate  (cytoplasm)
   Genes: SER2 [YGR208W]
   Evidence: PMID 1326413

23. cystathionine beta-synthase, EC 4.2.1.22
   L-homocysteine + L-serine -> H2O + L-cystathionine  (cytoplasm)
   Genes: CYS4 [YGR155W]
   Evidence: PMID 10766767

24. L-serine deaminase, EC 4.3.1.17, 4.3.1.19
   L-serine -> ammonium + pyruvate  (cytoplasm)
   Genes: CHA1 [YCL064C]
   Evidence: PMID 2194168

25. acid phosphatase / phosphotransferase, EC 3.1.3.-
   H2O + O-phospho-L-threonine -> L-threonine + phosphate  (cytoplasm)
   Note: added after the Biolog update (PR #149); rhea:30579;O-phospho-L-threonine_P Source

26. D-O-Phosphoserine phosphohydrolase, EC 3.1.3.3
   H2O + O-phosphonatooxy-D-serine(2-) <-> phosphate + D-Serine  (cytoplasm)
   Note: added after the Biolog update (PR #149); rhea:24873;O-phosphonatooxy-D-serine(2-)_P Source

Genes: HOM3, HOM2, CYS4, GCV3, GCV1, LPD1, GCV2, SHM2, SHM1, KGD2, KGD1, HOM6, THR1, GLY1, ORA1, CHA1, SER3, SER33, SER2, SER1, THR4